Sulfur metabolism in Clostridium botulinum E1 str. 'BoNT E Beluga'
Subsystem of AGORA 1.03 Clostridium botulinum E1 str. 'BoNT E Beluga', a genome-scale metabolic model of Clostridium botulinum E1 str. 'BoNT E Beluga'. It holds 4 reactions and 11 genes.

1. Thioredoxin reductase (EC 1.8.1.9) (TRDRr)
   proton + Nicotinamide adenine dinucleotide phosphate - reduced + Oxidized thioredoxin <=> Nicotinamide adenine dinucleotide phosphate + Reduced thioredoxin  (cytosol)
   Genes: g.2143.peg.828 or g.2143.peg.2993 or g.2143.peg.2066

2. Thiosulfate thiol sulfurtransferase (TSULST)
   2 Reduced glutathione + thiosulfate(2-) <=> Oxidized glutathione + Hydrogen sulfide + Sulfite  (cytosol)
   Genes: g.2143.peg.2376 or g.2143.peg.3084 or g.2143.peg.1668 or g.2143.peg.3366

3. Sulfite reductase (ferredoxin), irreversible (FXXRDOi)
   3 Reduced ferredoxin + 2 proton + Sulfite => 3 Oxidized ferredoxin + 3 Water + Hydrogen sulfide  (cytosol)
   Genes: g.2143.peg.2379

4. sulfite reductase (NADPH2) (SULRi)
   5 proton + 3 Nicotinamide adenine dinucleotide phosphate - reduced + Sulfite => 3 Water + Hydrogen sulfide + 3 Nicotinamide adenine dinucleotide phosphate  (cytosol)
   Genes: 536233.3.peg.460 and 536233.3.peg.461 and 536233.3.peg.462

Genes: g.2143.peg.2379, 536233.3.peg.460, 536233.3.peg.461, 536233.3.peg.462, g.2143.peg.828, g.2143.peg.2993, g.2143.peg.2066, g.2143.peg.2376, g.2143.peg.3084, g.2143.peg.1668, g.2143.peg.3366